AGORA2 Campylobacter jejuni subsp jejuni CG8421, a genome-scale metabolic model of Campylobacter jejuni subsp jejuni CG8421: subsystems with one or two reactions

Ascorbate and aldarate metabolism
1. 2-Dehydro-3-deoxy-L-arabinonate hydro-lyase (2DDPENTHL), EC 4.2.1.43
   2-Dehydro-3-deoxy-L-pentonate => 2,5-Dioxopentanoate + H2O  (cytosol)
   Genes: CJ8421_RS07075 or WP_032592416.1
2. galactarate dehydratase (GALCTD), EC 4.2.1.42
   D-Galactarate => 5-Dehydro-4-deoxy-D-glucarate + H2O  (cytosol)
   Genes: WP_002860226.1 or CJ8421_RS05640

Benzoate degradation
1. 4-oxalocrotonate tautomerase (2HMCOXT), EC 5.3.2.6
   2-Hydroxymuconate <=> 4-Oxalocrotonate  (cytosol)
   Genes: CJ8421_RS01315
2. 4-carboxymuconolactone decarboxylase (CMLDC), EC 4.1.1.44
   2-Carboxy-2,5-dihydro-5-oxofuran-2-acetate + H+ => 5-Oxo-4,5-dihydrofuran-2-acetate + CO2  (cytosol)
   Genes: CJ8421_RS07665 or WP_002854779.1

Butanoate metabolism
1. 2-hydroxyglutarate dehydrogenase (2HYDOGDH), EC 1.1.99.2
   2-Oxoglutarate + H+ + NADH <=> 2-hydroxyglutarate + NAD+  (cytosol)
   Genes: WP_038400504.1

Aminobenzoate degradation
1. 4 hydroxybenzoate carboxy lyase phenol forming (4HBZCL)
   4-hydroxybenzoate + H+ <=> CO2 + Phenol  (cytosol)
   Genes: WP_002859121.1 or CJ8421_RS04180
2. Acylamide aminohydrolase (BZAMAH), EC 3.5.1.4
   Benzamide + H2O => benzoate + Ammonium  (cytosol)
   Genes: CJ8421_RS04695

Plant polysaccharide degradation
1. UDP-apiose:apigenin 7-O-beta-D-glucoside 2-O-beta-D-apiofuranosyltransferase (ABGAFT)
   Apigenin 7-O-beta-D-glucoside + UDP-apiose <=> Apigenin 7-O-[beta-D-apiosyl-(1->2)-beta-D-glucoside] + H+ + UDP  (cytosol)
   Genes: CJ8421_RS05010

Steroid metabolism
1. Acetyl-CoA:cortisol O-acetyltransferase (ACCOACORAT)
   Acetyl-CoA + cortisol <=> CoA + Hydrocortisone acetate  (cytosol)
   Genes: WP_002860746.1

Fatty acid oxidation
1. Acetyl Coenzyme A Acp Transacylase (ACOATA), EC 2.3.1.38
   acyl carrier protein + Acetyl-CoA <=> Acetyl-ACP + CoA  (cytosol)
   Genes: CJ8421_RS02200 and (CJ8421_RS06470 or CJ8421_RS01595)
2. Palmitoyl-CoA:retinol O-acyltransferase (PCOAAT)
   O2 + Palmitoyl-CoA (n-C16:0CoA) + All-trans-Retinol => Retinyl Palmitate + CoA + H2O  (cytosol)
   Genes: WP_002865649.1 or CJ8421_RS03365

Nucleotide salvage pathway
1. Adenine Phosphoribosyltransferase (ADPT), EC 2.4.2.7, 2.4.2.8
   Adenine + 5-Phospho-alpha-D-ribose 1-diphosphate => AMP + Diphosphate  (cytosol)
   Genes: CJ8421_RS04555 or WP_002859569.1
2. uracil phosphoribosyltransferase (UPPRT), EC 2.4.2.9
   5-Phospho-alpha-D-ribose 1-diphosphate + uracil => Diphosphate + UMP  (cytosol)
   Genes: unknown gene and (WP_002859329.1 or CJ8421_RS06395)

Transport, extracellular
1. Benzamide diffusion extracellular to periplasm (BZAMtex)
   Benzamide [extracellular space] <=> Benzamide [periplasm]

C5-branched dibasic acid metabolism
1. (3S)-citryl-CoA oxaloacetate-lyase (acetyl-CoA-forming) (CCOAOAAL)
   (3S)-Citryl-CoA <=> Acetyl-CoA + H+ + Oxaloacetate  (cytosol)
   Genes: CJ8421_RS04255 or WP_002859925.1

Toluene degradation
1. 4-Carboxymethyl-4-methylbut-2-en-1,4-olide methylmutase (CMMBMM)
   4-Methylmuconolactone <=> 3-Methylmuconolactone  (cytosol)
   Genes: WP_002860021.1

Squalene and cholesterol synthesis
1. Diphosphomevalonate Decarboxylase, Cytosol (DPMVDc)
   (R)-5-Diphosphomevalonate + ATP => ADP + CO2 + Isopentenyl diphosphate + phosphate  (cytosol)
   Genes: WP_002860458.1
2. (2E,6E)-farnesyl-diphosphate diphosphate-lyase(alpha-farnesene-forming) (FDPDPL)
   Farnesyl diphosphate <=> alpha-Farnesene + Diphosphate  (cytosol)
   Genes: CJ8421_RS08090 or WP_038400711.1

tRNA Charging
1. glutamyl-tRNA reductase (GLUTRR), EC 1.2.1.70
   L-Glutamyl-tRNA(Glu) + H+ + NADPH => L-Glutamate 1-semialdehyde + NADP+ + tRNA (Glu)  (cytosol)
   Genes: WP_002859933.1 or CJ8421_RS02650
2. Glutamyl-tRNA synthetase (GLUTRS), EC 6.1.1.17
   ATP + L-glutamate + tRNA (Glu) => AMP + L-Glutamyl-tRNA(Glu) + Diphosphate  (cytosol)
   Genes: CJ8421_RS06405

Geraniol degradation
1. geranoyl-CoA:carbon-dioxide ligase (ADP-forming) (GNLCOSL)
   ATP + cis-Geranyl-CoA + Bicarbonate <=> ADP + H+ + Isohexenyl-glutaconyl-CoA + phosphate  (cytosol)
   Genes: CJ8421_RS08360
2. geranial:NAD+ oxidoreductase (GRNLOR)
   H2O + NAD+ + trans-Citral <=> Geranic acid + 2 H+ + NADH  (cytosol)
   Genes: WP_002860167.1 or CJ8421_RS05080

Taurine and hypotaurine metabolism
1. 3-Sulfoalanine Carboxy-Lyase (LCYSTCBOXL), EC 4.1.1.15, 4.1.1.29
   L-cysteate(1-) + H+ => CO2 + Taurine  (cytosol)
   Genes: CJ8421_RS03725 or WP_010891885.1
2. L-arginine:taurine amidinotransferase (TAUAT)
   L-arginine + Taurine <=> Ornithine + Taurocyamine  (cytosol)
   Genes: CJ8421_RS01365 or WP_002860327.1

Histone phosphorylation
1. [Protein]-L-serine epimerase (LSERE)
   Protein serine <=> [Protein]-D-serine  (cytosol)
   Genes: WP_002851499.1 or CJ8421_RS08180
2. ATP:protein-L-histidine N(pi)-phosphotransferase (PHPT)
   ATP + Protein histidine => ADP + H+ + Protein N-pros-phosphohistidine  (cytosol)
   Genes: WP_002860013.1 or CJ8421_RS03370

Nicotine degradation
1. Methylitaconate delta2-delta3-isomerase (MACNTDI)
   Methylitaconate <=> 2,3-Dimethylmaleate  (cytosol)
   Genes: WP_002860522.1

Limonene and pinene degradation
1. cis-2-Methyl-5-isopropylhexa-2,5-dienal dehydrogenase (MIPHDDH)
   cis-2-Methyl-5-isopropylhexa-2,5-dienal + H2O + NAD+ <=> cis-2-Methyl-5-isopropylhexa-2,5-dienoic acid + 2 H+ + NADH  (cytosol)
   Genes: CJ8421_RS05080 or WP_002860167.1
2. trans-2-Methyl-5-isopropylhexa-2,5-dienal dehydrogenase (TMIPHDH)
   H2O + NAD+ + trans-2-Methyl-5-isopropylhexa-2,5-dienal <=> 2 H+ + NADH + trans-2-Methyl-5-isopropylhexa-2,5-dienoic acid  (cytosol)
   Genes: CJ8421_RS05080 or WP_002860167.1

Naphthalene degradation
1. Spore photoproduct lyase (EC 4.1.99.-) (NP2MSUCCS)
   2-Methylnaphthalene + Fumarate => Naphthyl-2-methyl-succinic acid  (cytosol)
   Genes: WP_002852104.1

Cyanoamino acid metabolism
1. (Z)-phenylacetaldehyde-oxime hydro-lyase (PACALDOHL)
   (Z)-Phenylacetaldehyde oxime <=> Benzyl cyanide + H2O  (cytosol)
   Genes: WP_002859557.1 or CJ8421_RS04450

Oxidative phosphorylation
1. Inorganic Diphosphatase (PPA), EC 3.6.1.1
   H2O + Diphosphate => H+ + 2 phosphate  (cytosol)
   Genes: WP_002852138.1 or CJ8421_RS03120

Carbon fixation in photosynthetic organisms
1. Sedoheptulose 1,7-bisphosphate 1-phosphohydrolase (S17BPH)
   H2O + Sedoheptulose 1,7-bisphosphate => phosphate + Sedoheptulose 7-phosphate  (cytosol)
   Genes: CJ8421_RS07895

Starch and sucrose metabolism
1. Sucrose:sucrose 1F-beta-D-fructosyltransferase (S1FBFRCTSLT)
   2 Sucrose <=> 1F-beta-D-Fructosylsucrose + D-glucose  (cytosol)
   Genes: CJ8421_RS01120 or WP_002860622.1 or WP_002852389.1

Isoquinoline alkaloid biosynthesis
1. S-Adenosyl-L-methionine:unsaturated-phospholipid methyltransferase (SALMMT)
   S-Adenosyl-L-methionine + Phospholipid olefinic fatty acid <=> S-Adenosyl-L-homocysteine + H+ + Phospholipid methylene fatty acid  (cytosol)
   Genes: CJ8421_RS01575

Selenoamino acid metabolism
1. Selenophosphate Synthase (SELNPS), EC 2.7.9.3
   ATP + H2O + Selenide => AMP + phosphate + Selenophosphate  (cytosol)
   Genes: CJ8421_RS07425

Bile acid synthesis
1. Alcohol Dehydrogenase Bile Acid Biosynthesis (r0739)
   NAD+ + 5beta-cholestane-3alpha,7alpha,26-triol <=> H+ + NADH + 3alpha,7alpha-dihydroxy-5beta-cholestan-26-al  (cytosol)
   Genes: WP_038400695.1 or CJ8421_RS07635 or WP_002860799.1